Tetracycline biosynthesis in Chlamydia psittaci 01DC11
Subsystem of Path2Models BMID000000142101, a genome-scale metabolic model of Chlamydia psittaci 01DC11. It holds 1 reaction and 4 genes.
The model assigns no subsystems; reactions are grouped by the KEGG pathway of their KEGG reaction, so a group may be only a fragment of its pathway. Arrows are two-way because the pipeline did not curate directions.

1. Acetyl-CoA:carbon-dioxide ligase (ADP-forming), EC 6.4.1.2
   H(+) + malonyl-CoA(5-) + ADP + phosphate <-> acetyl-CoA(4-) + ATP + bicarbonate  (intracellular)
   Genes: CPS0A_0381 or CPS0A_0418 or CPS0A_0605 or CPS0A_0606